796 (emmaatlls/git_repository_emma): Glutamate metabolism
Organism: an organism or community that the file does not name
7 reactions and 9 genes.
The model file names no subsystems; reactions are grouped by the subsystem or pathway that their identifiers have in BiGG, VMH, KEGG or MetaCyc, so a group may be only a fragment of its pathway.

- N-Acetyl-D-glucosamine 1-phosphate + H+ + UTP <=> Diphosphate + UDP-N-acetyl-D-galactosamine in the cytosol. UDP N acetylglucosamine diphosphorylase (EC 2.7.7.23), encoded by CPMLCC_02042. MetaNetX MNXR105047.
- ATP + L-Glutamate + Ammonium => ADP + L-Glutamine + H+ + Phosphate in the cytosol. Glutamine synthetase (EC 6.3.1.2), encoded by CPMLCC_01385. Rhea 16169, 16170; KEGG R00253; MetaNetX MNXR100024.
- L-Glutamine + H2O => L-Glutamate + Ammonium in the cytosol. Glutaminase (EC 1.4.1.13, 1.4.7.1, 3.5.1.2, 3.5.1.38, 4.3.3.6, 6.3.4.2, 6.3.5.2, 6.3.5.4, 6.3.5.5), encoded by CPMLCC_01525 or CPMLCC_03086 or CPMLCC_04503. Rhea 15889, 15890; KEGG R00256; MetaNetX MNXR100030.
- L-Glutamate + H2O + Nicotinamide adenine dinucleotide <=> 2-Oxoglutarate + H+ + Nicotinamide adenine dinucleotide - reduced + Ammonium in the cytosol. Glutamate dehydrogenase  NAD (EC 1.4.1.2, 1.4.1.3, 1.4.1.4), encoded by CPMLCC_03330. Rhea 15133, 15134; KEGG R00243; MetaNetX MNXR100085.
- L-Glutamate + H2O + Nicotinamide adenine dinucleotide phosphate <=> 2-Oxoglutarate + H+ + Nicotinamide adenine dinucleotide phosphate - reduced + Ammonium in the cytosol. Glutamate dehydrogenase (NADP) (EC 1.4.1.13, 1.4.1.3, 1.4.1.4), encoded by CPMLCC_03619 and CPMLCC_03620. Rhea 11612, 11613; KEGG R00248; MetaNetX MNXR100086.
- 2-Oxoglutarate + L-Glutamine + H+ + Nicotinamide adenine dinucleotide - reduced => 2 L-Glutamate + Nicotinamide adenine dinucleotide in the cytosol. Glutamate synthase  NADH2 (EC 1.4.1.14), encoded by CPMLCC_03619. Rhea 13753, 13754; KEGG R00093; MetaNetX MNXR100289.
- 2-Oxoglutarate + L-Glutamine + H+ + Nicotinamide adenine dinucleotide phosphate - reduced => 2 L-Glutamate + Nicotinamide adenine dinucleotide phosphate in the cytosol. Glutamate synthase (NADPH) (EC 1.4.1.13), encoded by CPMLCC_03619 or CPMLCC_03620 or CPMLCC_04583 or (CPMLCC_03619 and CPMLCC_03620). Rhea 15501, 15502; KEGG R00114; MetaNetX MNXR100291.